Peptide metabolism in Enterococcus faecalis B4270
Subsystem of AGORA2 Enterococcus faecalis B4270, a genome-scale metabolic model of Enterococcus faecalis B4270, version 2.01. It holds 18 reactions and 2 genes.

reaction | equation | compartment | EC | gene rule | PMID
ALAASP1c: Hydrolysis of L-alanyl-L-aspartate | L-alanyl-L-aspartate + H2O <-> L-alanine + L-aspartate | cytosol | 3.4.11.23 | SQG_RS17100 or SQG_RS11140 | -
ALAGLN1c: Hydrolysis of L-alanyl-L-glutamine | L-alanyl-L-glutamine + H2O <-> L-alanine + L-glutamine | cytosol | 3.4.11.23 | SQG_RS17100 or SQG_RS11140 | -
ALAGLU1c: Hydrolysis of L-alanyl-L-glutamate | L-alanyl-L-glutamate + H2O <-> L-alanine + L-glutamate | cytosol | 3.4.11.23 | SQG_RS17100 or SQG_RS11140 | -
ALAGLY1c: Hydrolysis of L-alanylglycine | L-alanylglycine + H2O <-> L-alanine + Glycine | cytosol | 3.4.11.23 | SQG_RS17100 or SQG_RS11140 | -
ALAHIS1c: Hydrolysis of L-alanyl-L-histidine | L-alanyl-L-histidine + H2O <-> L-alanine + L-histidine | cytosol | 3.4.11.23 | SQG_RS17100 or SQG_RS11140 | -
ALALEU1c: Hydrolysis of L-alanyl-L-leucine | L-alanyl-L-leucine + H2O <-> L-alanine + L-leucine | cytosol | 3.4.11.23 | SQG_RS17100 or SQG_RS11140 | -
ALATHR1c: Hydrolysis of L-alanyl-L-threonine | L-alanyl-L-threonine + H2O <-> L-alanine + L-threonine | cytosol | 3.4.11.23 | SQG_RS17100 or SQG_RS11140 | -
METALA1c: Hydrolysis of L-methionyl-L-alanine | H2O + L-methionyl-L-alanine <-> L-alanine + L-methionine | cytosol | 3.4.11.23 | SQG_RS17100 or SQG_RS11140 | -
GLYMET1c: Hydrolysis of Glycyl-L-methionine | Glycyl-L-methionine + H2O <-> Glycine + L-methionine | cytosol | 3.4.11.23 | SQG_RS17100 or SQG_RS11140 | -
GLYASN1c: Hydrolysis of Glycyl-L-asparagine | Glycyl-L-asparagine + H2O <-> L-asparagine + Glycine | cytosol | 3.4.11.23 | SQG_RS17100 or SQG_RS11140 | -
GLYASP1c: Hydrolysis of Glycyl-L-aspartate | Glycyl-L-aspartate + H2O <-> L-aspartate + Glycine | cytosol | 3.4.11.23 | SQG_RS17100 or SQG_RS11140 | -
GLYGLN1c: Hydrolysis of Glycyl-L-glutamine | Glycyl-L-glutamine + H2O <-> L-glutamine + Glycine | cytosol | 3.4.11.23 | SQG_RS17100 or SQG_RS11140 | -
GLYGLU1c: Hydrolysis of Glycyl-L-glutamate | Glycyl-L-glutamate + H2O <-> L-glutamate + Glycine | cytosol | 3.4.11.23 | SQG_RS17100 or SQG_RS11140 | -
GLYLEUHYDROc: Hydrolysis of Glycylleucine | Glycylleucine + H2O <-> Glycine + L-leucine | cytosol | 3.4.11.2 | SQG_RS17100 or SQG_RS11140 | -
GLYPHEHYc: Hydrolysis of Glycylphenylalanine | Glycylphenylalanine + H2O <-> Glycine + L-phenylalanine | cytosol | 3.4.11.2 | SQG_RS17100 or SQG_RS11140 | -
GLYPROPRO1c: Hydrolysis of Prolylglycine | Glycylproline + H2O <-> Glycine + L-proline | cytosol | 3.4.13.18 | SQG_RS17100 or SQG_RS11140 | -
GLYTYR1c: Hydrolysis of Glycyl-L-tyrosine | Glycyl-L-tyrosine + H2O <-> Glycine + L-tyrosine | cytosol | 3.4.11.23 | SQG_RS17100 or SQG_RS11140 | -
AMPTASEGC: Gly-Cys aminopeptidase | Gly-Cys + H2O -> L-cysteine + Glycine | cytosol | - | SQG_RS17100 or SQG_RS11140 | -

Genes: SQG_RS17100, SQG_RS11140